654.213 (emmamglass/ProbioticsAndWomensHealth): Fluorobenzoate degradation
Organism: Aeromonas veronii
7 reactions and 4 genes.
The model file names no subsystems; reactions are grouped by the subsystem or pathway that their identifiers have in BiGG, VMH, KEGG or MetaCyc, so a group may be only a fragment of its pathway.
Identifiers like llu:AKJ09_01258 are KEGG genes, often of other species, which seem to stand in for this genome's matching genes.

reaction | equation | compartment | EC | gene rule | PMID
5-fluoromuconolactone lactonohydrolase | 5-Fluoromuconolactone + H2O <=> F- + 2 H+ + Maleylacetate | cytosol | 3.1.1.45 | llu:AKJ09_01258 or xba:C7S18_18470 or lgl:AO203_08880 | -
4-fluoromuconolactone lactonohydrolase | 4-Fluoromuconolactone + H2O <=> 2 H+ + F- + Maleylacetate | cytosol | 3.1.1.45 | llu:AKJ09_01258 or xba:C7S18_18470 or lgl:AO203_08880 | -
4-fluorobenzoate,NADH:oxygen oxidoreductase (1,2-hydroxylating) | 4-Fluorobenzoate + NADH + O2 + H+ <=> 4-Fluorocyclohexadiene-cis,cis-1,2-diol-1-carboxylate + NAD | cytosol | 1.14.12.10 | suld:B5M07_19095 | -
2-fluorobenzoate,NADH:oxygen oxidoreductase (1,2-hydroxylating) | 2-Fluorobenzoate + NADH + O2 + H+ <=> 2-Fluorocyclohexadiene-cis,cis-1,2-diol-1-carboxylate + NAD | cytosol | 1.14.12.10 | suld:B5M07_19095 | -
3-fluorobenzoate,NADH:oxygen oxidoreductase (1,2-hydroxylating) | 3-Fluorobenzoate + NADH + O2 + H+ <=> 3-Fluorocyclohexadiene-cis,cis-1,2-diol-1-carboxylate + NAD | cytosol | 1.14.12.10 | suld:B5M07_19095 | -
2-fluorobenzoate,NADH:oxygen oxidoreductase (1,2-hydroxylating) | NADH + O2 + H+ + 2-Fluorobenzoate <=> 6-Fluorocyclohexadiene-cis,cis-1,2-diol-1-carboxylate + NAD | cytosol | 1.14.12.10 | suld:B5M07_19095 | -
3-fluorobenzoate,NADH:oxygen oxidoreductase (1,2-hydroxylating) | NADH + O2 + H+ + 3-Fluorobenzoate <=> 5-Fluorocyclohexadiene-cis,cis-1,2-diol-1-carboxylate + NAD | cytosol | 1.14.12.10 | suld:B5M07_19095 | -